iCW773_rgly (kaistsystemsbiology/MEResource): Valine, leucine, and isoleucine metabolism
Organism: an organism or community that the file does not name
15 reactions and 11 genes.
The model file names no subsystems; reactions are grouped by the subsystem or pathway that their identifiers have in BiGG, VMH, KEGG or MetaCyc, so a group may be only a fragment of its pathway.

reaction | equation | compartment | EC | gene rule | PMID
acetolactate synthase | H+ + 2 Pyruvate → (S)-2-Acetolactate + CO2 | cytoplasm | 2.2.1.6 | cg1435 [g254] and cg1436 [g255] | -
ketol-acid reductoisomerase (2,3-dihydroxy-3-methylbutanoate) | (R)-2,3-Dihydroxy-3-methylbutanoate + NADP+ ⇌ (S)-2-Acetolactate + H+ + NADPH | cytoplasm | 1.1.1.383, 1.1.1.86 | cg1437 [g256] | -
dihydroxy-acid dehydratase (2,3-dihydroxy-3-methylbutanoate) | (R)-2,3-Dihydroxy-3-methylbutanoate → 3-Methyl-2-oxobutanoate + H2O | cytoplasm | 4.2.1.9 | cg1432 [g257] | -
valine transaminase | 3-Methyl-2-oxobutanoate + L-Glutamate → 2-Oxoglutarate + L-Valine | cytoplasm | 2.6.1.42, 2.6.1.6 | cg2418 [g258] | -
isoleucine transaminase | (S)-3-Methyl-2-oxopentanoate + L-Glutamate ⇌ 2-Oxoglutarate + L-Isoleucine | cytoplasm | 2.6.1.42 | cg2418 [g258] | -
leucine transaminase (irreversible) | 4-Methyl-2-oxopentanoate + L-Glutamate ⇌ 2-Oxoglutarate + L-Leucine | cytoplasm | 2.6.1.42, 2.6.1.6, 2.6.1.67 | cg2418 [g258] | -
2-isopropylmalate synthase | 3-Methyl-2-oxobutanoate + Acetyl-CoA + H2O → 3-Carboxy-3-hydroxy-4-methylpentanoate + CoA + H+ | cytoplasm | 2.3.3.13 | cg0303 [g275] | -
2-isopropylmalate hydratase | 2-Isopropylmaleate + H2O ⇌ 3-Carboxy-3-hydroxy-4-methylpentanoate | cytoplasm | 4.2.1.33 | cg1487 [g277] and cg1488 [g278] | -
3-isopropylmalate dehydrogenase | 3-Carboxy-2-hydroxy-4-methylpentanoate + NAD+ → 3-Carboxy-4-methyl-2-oxopentanoate + H+ + NADH | cytoplasm | 1.1.1.85 | cg1453 [g276] | -
2-Oxo-4-methyl-3-carboxypentanoate decarboxylation | 3-Carboxy-4-methyl-2-oxopentanoate + H+ → 4-Methyl-2-oxopentanoate + CO2 | cytoplasm | 1.1.1.85 | - | -
3-isopropylmalate dehydratase | 3-Carboxy-2-hydroxy-4-methylpentanoate ⇌ 2-Isopropylmaleate + H2O | cytoplasm | 4.2.1.33 | cg1487 [g277] and cg1488 [g278] | -
L-threonine deaminase | L-Threonine → 2-Oxobutanoate + Ammonium | cytoplasm | 4.3.1.19 | cg1116 [g499] or cg2334 [g500] | -
2-aceto-2-hydroxybutanoate synthase | 2-Oxobutanoate + H+ + Pyruvate → (S)-2-Aceto-2-hydroxybutanoate + CO2 | cytoplasm | 2.2.1.6 | cg1435 [g254] and cg1436 [g255] | -
ketol-acid reductoisomerase (2-Acetolactate) | (S)-2-Aceto-2-hydroxybutanoate + H+ + NADPH ⇌ (R)-2,3-Dihydroxy-3-methylpentanoate + NADP+ | cytoplasm | 1.1.1.86 | cg1437 [g256] | -
Dihydroxy-acid dehydratase (2,3-dihydroxy-3-methylpentanoate) | (R)-2,3-Dihydroxy-3-methylpentanoate → (S)-3-Methyl-2-oxopentanoate + H2O | cytoplasm | 4.2.1.9 | cg1432 [g257] | -

Genes: cg1435, cg1436, cg1437, cg1432, cg2418, cg0303, cg1453, cg1487, cg1488, cg1116, cg2334